# Microbial metabolism in diverse environments - Burkholderia thailandensis H0587 (part 3 of 3)
KEGG pathway btz01120
Organism: Burkholderia thailandensis H0587 (Prokaryotes > Bacteria > Betaproteobacteria > Burkholderia)
Genes are placed on KEGG's reference pathway by orthology. The organism may not use every step.

Further reactions
  Butanoyl-CoA <=> Crotonoyl-CoA. Butanoyl-CoA + NAD+ <=> Crotonoyl-CoA + NADH + H+ (R01171, EC 1.3.1.44). Catalysed by enoyl-[acyl-carrier protein] reductase / trans-2-enoyl-CoA reductase (NAD+): BTL_2341.
  myo-Inositol <=> 2,4,6/3,5-Pentahydroxycyclohexanone. myo-Inositol + NAD+ <=> 2,4,6/3,5-Pentahydroxycyclohexanone + NADH + H+ (R01183, EC 1.1.1.18). Catalysed by myo-inositol 2-dehydrogenase / D-chiro-inositol 1-dehydrogenase: BTL_2310, BTL_2311.
  2,4,6/3,5-Pentahydroxycyclohexanone <=> 3D-3,5/4-Trihydroxycyclohexane-1,2-dione. 2,4,6/3,5-Pentahydroxycyclohexanone <=> 3D-3,5/4-Trihydroxycyclohexane-1,2-dione + H2O (R02782, EC 4.2.1.44). Catalysed by inosose dehydratase: BTL_2318.
  3D-3,5/4-Trihydroxycyclohexane-1,2-dione <=> 5-Deoxy-D-glucuronate. 3D-3,5/4-Trihydroxycyclohexane-1,2-dione + H2O <=> 5-Deoxy-D-glucuronate (R08603, EC 3.7.1.22). Catalysed by 3D-(3,5/4)-trihydroxycyclohexane-1,2-dione acylhydrolase (decyclizing): BTL_2317.
  5-Deoxy-D-glucuronate <=> 2-Deoxy-5-keto-D-gluconic acid (R08503, EC 5.3.1.30). Catalysed by 5-deoxy-glucuronate isomerase: BTL_2319.
  2-Deoxy-5-keto-D-gluconic acid <=> 2-Deoxy-5-keto-D-gluconic acid 6-phosphate. 2-Deoxy-5-keto-D-gluconic acid + ATP <=> 2-Deoxy-5-keto-D-gluconic acid 6-phosphate + ADP (R05661, EC 2.7.1.92). Catalysed by 5-dehydro-2-deoxygluconokinase: BTL_2316.
  Benzoyl phosphate <=> Benzoate. Benzoyl phosphate + H2O <=> Benzoate + Orthophosphate (R01421, EC 3.6.1.7). Catalysed by acylphosphatase: acyP (BTL_4994).
  Cholesterol <=> Cholest-4-en-3-one. Cholesterol + Oxygen <=> Cholest-4-en-3-one + Hydrogen peroxide (R01459, EC 1.1.3.6). Catalysed by cholesterol oxidase: BTL_5062.
  Pyridoxamine <=> Pyridoxal. Pyridoxamine + H2O + Oxygen <=> Pyridoxal + Ammonia + Hydrogen peroxide (R01710, EC 1.4.3.5). Catalysed by pyridoxamine 5'-phosphate oxidase: pdxH (BTL_2984).
  Pyridoxine <=> Pyridoxal. Pyridoxine + Oxygen <=> Pyridoxal + Hydrogen peroxide (R01711, EC 1.4.3.5). Catalysed by pyridoxamine 5'-phosphate oxidase: pdxH.
  L-Homoserine <=> O-Phospho-L-homoserine. ATP + L-Homoserine <=> ADP + O-Phospho-L-homoserine (R01771, EC 2.7.1.39). Catalysed by homoserine kinase type II: thrB (BTL_5718).
  O-Phospho-L-homoserine <=> L-Threonine. O-Phospho-L-homoserine + H2O <=> L-Threonine + Orthophosphate (R01466, EC 4.2.3.1). Catalysed by threonine synthase: thrC (BTL_1874).
  L-Threonine <=> Glycine. L-Threonine <=> Glycine + Acetaldehyde (R00751, EC 4.1.2.48). Catalysed by threonine aldolase: BTL_4898.
  L-Homoserine <=> L-Aspartate 4-semialdehyde. L-Homoserine + NAD+ <=> L-Aspartate 4-semialdehyde + NADH + H+ (R01773, EC 1.1.1.3). Catalysed by homoserine dehydrogenase: BTL_1873.
  L-Homoserine <=> L-Aspartate 4-semialdehyde. L-Homoserine + NADP+ <=> L-Aspartate 4-semialdehyde + NADPH + H+ (R01775, EC 1.1.1.3). Catalysed by homoserine dehydrogenase: BTL_1873.
  L-Homoserine <=> O-Succinyl-L-homoserine. Succinyl-CoA + L-Homoserine <=> CoA + O-Succinyl-L-homoserine (R01777, EC 2.3.1.46). Catalysed by homoserine O-acetyltransferase/O-succinyltransferase: metX (BTL_217).
  2,4-Diketo-3-deoxy-L-fuconate <=> (S)-Lactate. 2,4-Diketo-3-deoxy-L-fuconate + H2O <=> (S)-Lactate + Pyruvate (R10691, EC 3.7.1.26). Catalysed by 2,4-didehydro-3-deoxy-L-rhamnonate hydrolase: BTL_4363, BTL_4952.
  4-Hydroxyphenylacetate <=> 3,4-Dihydroxyphenylacetate. 4-Hydroxyphenylacetate + Oxygen + NADH + H+ <=> 3,4-Dihydroxyphenylacetate + NAD+ + H2O (R02698, EC 1.14.14.9). Catalysed by flavin reductase (NADH): hpaC (BTL_5434).
  N-Succinyl-LL-2,6-diaminoheptanedioate <=> LL-2,6-Diaminoheptanedioate. N-Succinyl-LL-2,6-diaminoheptanedioate + H2O <=> Succinate + LL-2,6-Diaminoheptanedioate (R02734, EC 3.5.1.18). Catalysed by succinyl-diaminopimelate desuccinylase: dapE (BTL_1699).
  LL-2,6-Diaminoheptanedioate <=> meso-2,6-Diaminoheptanedioate (R02735, EC 5.1.1.7). Catalysed by diaminopimelate epimerase: dapF (BTL_203).
  meso-2,6-Diaminoheptanedioate <=> L-Lysine. meso-2,6-Diaminoheptanedioate <=> L-Lysine + CO2 (R00451, EC 4.1.1.20). Catalysed by diaminopimelate decarboxylase: BTL_4851, lysA (BTL_616).
  L-Fuculose 1-phosphate <=> (S)-Lactaldehyde + Glycerone phosphate. L-Fuculose 1-phosphate <=> Glycerone phosphate + (S)-Lactaldehyde (R02262, EC 4.1.2.17). Catalysed by L-fuculose-phosphate aldolase: BTL_2899.
  D-Fructose <=> D-Fructose 1-phosphate. Protein N(pi)-phospho-L-histidine + D-Fructose <=> Protein histidine + D-Fructose 1-phosphate (R03232, EC 2.7.1.202). Catalysed by fructose PTS system EIIBC or EIIC component: fruA (BTL_3697).
  2-Carboxy-2,5-dihydro-5-oxofuran-2-acetate <=> 3-Carboxy-cis,cis-muconate (R03307, EC 5.5.1.2). Catalysed by 3-carboxy-cis,cis-muconate cycloisomerase: pcaB (BTL_5169).
  2-Carboxy-2,5-dihydro-5-oxofuran-2-acetate <=> 2-Oxo-2,3-dihydrofuran-5-acetate. 2-Carboxy-2,5-dihydro-5-oxofuran-2-acetate <=> 2-Oxo-2,3-dihydrofuran-5-acetate + CO2 (R03470, EC 4.1.1.44). Catalysed by 4-carboxymuconolactone decarboxylase: BTL_1884, BTL_4226, BTL_5100, pcaC (BTL_5171).
  Geranoyl-CoA <=> 3-(4-Methylpent-3-en-1-yl)pent-2-enedioyl-CoA. ATP + Geranoyl-CoA + HCO3- <=> ADP + Orthophosphate + 3-(4-Methylpent-3-en-1-yl)pent-2-enedioyl-CoA (R03494, EC 6.4.1.5). Catalysed by geranyl-CoA carboxylase alpha subunit: BTL_5404; geranyl-CoA carboxylase beta subunit: BTL_5407.
  3-(4-Methylpent-3-en-1-yl)pent-2-enedioyl-CoA <=> 3-Hydroxy-3-(4-methylpent-3-en-1-yl)glutaryl-CoA. 3-Hydroxy-3-(4-methylpent-3-en-1-yl)glutaryl-CoA <=> 3-(4-Methylpent-3-en-1-yl)pent-2-enedioyl-CoA + H2O (R03493, EC 4.2.1.57). Catalysed by isohexenylglutaconyl-CoA hydratase: BTL_5405.
  3-Hydroxy-3-(4-methylpent-3-en-1-yl)glutaryl-CoA <=> 7-Methyl-3-oxo-6-octenoyl-CoA. 3-Hydroxy-3-(4-methylpent-3-en-1-yl)glutaryl-CoA <=> 7-Methyl-3-oxo-6-octenoyl-CoA + Acetate (R08090, EC 4.1.3.4). Catalysed by hydroxymethylglutaryl-CoA lyase: BTL_59.
  7-Methyl-3-oxo-6-octenoyl-CoA <=> 5-Methylhex-4-enoyl-CoA + Acetyl-CoA. 7-Methyl-3-oxo-6-octenoyl-CoA + CoA <=> 5-Methylhex-4-enoyl-CoA + Acetyl-CoA (R08091, EC 2.3.1.16). Catalysed by acetyl-CoA acyltransferase: BTL_1822, BTL_3133.
  (2E)-5-Methylhexa-2,4-dienoyl-CoA <=> 3-Hydroxy-5-methylhex-4-enoyl-CoA. (2E)-5-Methylhexa-2,4-dienoyl-CoA + H2O <=> 3-Hydroxy-5-methylhex-4-enoyl-CoA (R08093, EC 4.2.1.17). Catalysed by enoyl-CoA hydratase: BTL_769; 3-hydroxyacyl-CoA dehydrogenase / enoyl-CoA hydratase / 3-hydroxybutyryl-CoA epimerase: BTL_306.
  3-Hydroxy-5-methylhex-4-enoyl-CoA <=> 5-Methyl-3-oxo-4-hexenoyl-CoA. 3-Hydroxy-5-methylhex-4-enoyl-CoA + NAD+ <=> 5-Methyl-3-oxo-4-hexenoyl-CoA + NADH + H+ (R08094, EC 1.1.1.35). Catalysed by 3-hydroxyacyl-CoA dehydrogenase / enoyl-CoA hydratase / 3-hydroxybutyryl-CoA epimerase: BTL_306.
  5-Methyl-3-oxo-4-hexenoyl-CoA <=> 3-Methylcrotonyl-CoA. 5-Methyl-3-oxo-4-hexenoyl-CoA + CoA <=> 3-Methylcrotonyl-CoA + Acetyl-CoA (R08095, EC 2.3.1.16). Catalysed by acetyl-CoA acyltransferase: BTL_1822, BTL_3133.
  4-Hydroxyphenylglyoxylate <=> 4-Hydroxybenzaldehyde. 4-Hydroxyphenylglyoxylate <=> 4-Hydroxybenzaldehyde + CO2 (R02672, EC 4.1.1.7). Catalysed by benzoylformate decarboxylase: mdlC (BTL_2996).
  2-Aminoethylphosphonate <=> Phosphonoacetaldehyde. 2-Aminoethylphosphonate + Pyruvate <=> Phosphonoacetaldehyde + L-Alanine (R04152, EC 2.6.1.37). Catalysed by 2-aminoethylphosphonate-pyruvate transaminase: BTL_4678, phnW (BTL_4811).
  O-Phospho-L-serine <=> 3-Phosphonooxypyruvate. O-Phospho-L-serine + 2-Oxoglutarate <=> 3-Phosphonooxypyruvate + L-Glutamate (R04173, EC 2.6.1.52). Catalysed by phosphoserine aminotransferase: serC (BTL_1327), serC (BTL_1651).
  2,3,4,5-Tetrahydrodipicolinate <=> (2S,4S)-4-Hydroxy-2,3,4,5-tetrahydrodipicolinate. 2,3,4,5-Tetrahydrodipicolinate + NAD+ + H2O <=> (2S,4S)-4-Hydroxy-2,3,4,5-tetrahydrodipicolinate + NADH + H+ (R04198, EC 1.17.1.8). Catalysed by 4-hydroxy-tetrahydrodipicolinate reductase: dapB (BTL_902).
  2,3,4,5-Tetrahydrodipicolinate <=> (2S,4S)-4-Hydroxy-2,3,4,5-tetrahydrodipicolinate. 2,3,4,5-Tetrahydrodipicolinate + NADP+ + H2O <=> (2S,4S)-4-Hydroxy-2,3,4,5-tetrahydrodipicolinate + NADPH + H+ (R04199, EC 1.17.1.8). Catalysed by 4-hydroxy-tetrahydrodipicolinate reductase: dapB.
  3-Chloro-cis,cis-muconate <=> Protoanemonin. 3-Chloro-cis,cis-muconate <=> Protoanemonin + Hydrochloric acid + CO2 (R05390, EC 5.5.1.1). Catalysed by muconate cycloisomerase: catB.
  Protoanemonin <=> cis-Acetylacrylate. Protoanemonin + H2O <=> cis-Acetylacrylate (R05510, EC 3.1.1.45). Catalysed by carboxymethylenebutenolidase: BTL_505.
  2,3,4,5-Tetrahydrodipicolinate <=> N-Succinyl-2-L-amino-6-oxoheptanedioate. Succinyl-CoA + 2,3,4,5-Tetrahydrodipicolinate + H2O <=> CoA + N-Succinyl-2-L-amino-6-oxoheptanedioate (R04365, EC 2.3.1.117). Catalysed by 2,3,4,5-tetrahydropyridine-2,6-dicarboxylate N-succinyltransferase: dapD (BTL_1701).
  N-Succinyl-LL-2,6-diaminoheptanedioate <=> N-Succinyl-2-L-amino-6-oxoheptanedioate. N-Succinyl-LL-2,6-diaminoheptanedioate + 2-Oxoglutarate <=> N-Succinyl-2-L-amino-6-oxoheptanedioate + L-Glutamate (R04475, EC 2.6.1.17). Catalysed by acetylornithine/N-succinyldiaminopimelate aminotransferase: argD (BTL_2910); N-succinyldiaminopimelate aminotransferase: dapC (BTL_1702).
  cis-4-Carboxymethylenebut-2-en-4-olide <=> 2-Maleylacetate. cis-4-Carboxymethylenebut-2-en-4-olide + H2O <=> 2-Maleylacetate (R03893, EC 3.1.1.45). Catalysed by carboxymethylenebutenolidase: BTL_505.
  Chloroacetaldehyde <=> Chloroacetic acid. Chloroacetaldehyde + NAD+ + H2O <=> Chloroacetic acid + NADH + H+ (R05286, EC 1.2.1.3). Catalysed by aldehyde dehydrogenase (NAD+): BTL_1946, BTL_2816.
  Chloroacetic acid <=> Glycolate. Chloroacetic acid + H2O <=> Glycolate + Hydrochloric acid (R05287, EC 3.8.1.2, 3.8.1.3). Catalysed by 2-haloacid dehalogenase: dehII (BTL_1680), dehII (BTL_5616); haloacetate dehalogenase: BTL_64.
  4-Methylmuconolactone <=> 3-Methyl-cis,cis-hexadienedioate (R05300, EC 5.5.1.1). Catalysed by muconate cycloisomerase: catB.
  trans-3-Chloro-2-propene-1-ol <=> trans-3-Chloroallyl aldehyde. trans-3-Chloro-2-propene-1-ol + NAD+ <=> trans-3-Chloroallyl aldehyde + NADH + H+ (R05233, EC 1.1.1.1). Catalysed by S-(hydroxymethyl)glutathione dehydrogenase / alcohol dehydrogenase: BTL_3018; alcohol dehydrogenase, propanol-preferring: BTL_5541, BTL_5570; alcohol dehydrogenase: BTL_2006.
  trans-3-Chloroallyl aldehyde <=> trans-3-Chloroacrylic acid. trans-3-Chloroallyl aldehyde + H2O <=> trans-3-Chloroacrylic acid + 2 H+ (R05237, EC 1.2.1.3). Catalysed by aldehyde dehydrogenase (NAD+): BTL_1946, BTL_2816.
  cis-3-Chloro-2-propene-1-ol <=> cis-3-Chloroallyl aldehyde. cis-3-Chloro-2-propene-1-ol + NAD+ <=> cis-3-Chloroallyl aldehyde + NADH + H+ (R05234, EC 1.1.1.1). Catalysed by S-(hydroxymethyl)glutathione dehydrogenase / alcohol dehydrogenase: BTL_3018; alcohol dehydrogenase, propanol-preferring: BTL_5541, BTL_5570; alcohol dehydrogenase: BTL_2006.
  cis-3-Chloroallyl aldehyde <=> cis-3-Chloroacrylic acid. cis-3-Chloroallyl aldehyde + H2O <=> cis-3-Chloroacrylic acid + 2 H+ (R05238, EC 1.2.1.3). Catalysed by aldehyde dehydrogenase (NAD+): BTL_1946, BTL_2816.
  Phenylacetaldehyde <=> Phenylacetic acid. Phenylacetaldehyde + NAD+ + H2O <=> Phenylacetic acid + NADH + H+ (R02536, EC 1.2.1.39). Catalysed by phenylacetaldehyde dehydrogenase: BTL_318, BTL_4300, BTL_5448.
  Benzoylacetyl-CoA <=> Benzoyl-CoA. Benzoylacetyl-CoA + CoA <=> Benzoyl-CoA + Acetyl-CoA (R05506, EC 2.3.1.16). Catalysed by acetyl-CoA acyltransferase: BTL_1822, BTL_3133.
  3-(3-Hydroxyphenyl)propanoic acid <=> 3-(2,3-Dihydroxyphenyl)propanoate. 3-(3-Hydroxyphenyl)propanoic acid + Oxygen + NADH + H+ <=> 3-(2,3-Dihydroxyphenyl)propanoate + H2O + NAD+ (R06786, EC 1.14.13.127). Catalysed by 3-(3-hydroxy-phenyl)propionate hydroxylase: BTL_1087.
  Phenylpropanoate <=> cis-3-(Carboxy-ethyl)-3,5-cyclo-hexadiene-1,2-diol. Phenylpropanoate + Oxygen + NADH + H+ <=> cis-3-(Carboxy-ethyl)-3,5-cyclo-hexadiene-1,2-diol + NAD+ (R06782, EC 1.14.12.19). Catalysed by 3-phenylpropionate/trans-cinnamate dioxygenase ferredoxin reductase component: BTL_4258; 3-phenylpropionate/trans-cinnamate dioxygenase ferredoxin component: BTL_4270.
  4-Chlorocatechol <=> 3-Chloro-cis,cis-muconate. 4-Chlorocatechol + Oxygen <=> 3-Chloro-cis,cis-muconate (R04258, EC 1.13.11.1). Catalysed by catechol 1,2-dioxygenase: catA.
  cis-2-Chloro-4-carboxymethylenebut-2-en-1,4-olide <=> 2-Chloromaleylacetate. cis-2-Chloro-4-carboxymethylenebut-2-en-1,4-olide + H2O <=> 2-Chloromaleylacetate (R05511, EC 3.1.1.45). Catalysed by carboxymethylenebutenolidase: BTL_505.
  trans-4-Carboxymethylenebut-2-en-4-olide <=> 2-Maleylacetate. trans-4-Carboxymethylenebut-2-en-4-olide + H2O <=> 2-Maleylacetate (R06838, EC 3.1.1.45). Catalysed by carboxymethylenebutenolidase: BTL_505.
  Biuret <=> Urea-1-carboxylate. Biuret + H2O <=> Urea-1-carboxylate + Ammonia (R05563, EC 3.5.1.84). Catalysed by biuret amidohydrolase: BTL_5577.
  Ferulate <=> Feruloyl-CoA. Ferulate + CoA + ATP <=> Feruloyl-CoA + Products of ATP breakdown (R05744, EC 6.2.1.34). Catalysed by trans-feruloyl-CoA synthase: BTL_414.
  N-Cyclohexylformamide <=> Cyclohexyl isocyanide. N-Cyclohexylformamide <=> Cyclohexyl isocyanide + H2O (R05771, EC 4.2.1.103). Catalysed by cyclohexyl-isocyanide hydratase: BTL_5633.
  2,5-Dichloro-carboxymethylenebut-2-en-4-olide <=> 2,5-Dichloro-4-oxohex-2-enedioate. 2,5-Dichloro-carboxymethylenebut-2-en-4-olide + H2O <=> 2,5-Dichloro-4-oxohex-2-enedioate (R06835, EC 3.1.1.45). Catalysed by carboxymethylenebutenolidase: BTL_505.
  4-Hydroxyphenacyl alcohol <=> 4-Hydroxybenzoate. 4-Hydroxyphenacyl alcohol + Oxygen <=> 4-Hydroxybenzoate + Formate (R01305, EC 1.13.11.41). Catalysed by 2,4'-dihydroxyacetophenone dioxygenase: BTL_4423.
  1-Hydroxymethylnaphthalene <=> 1-Naphthaldehyde. 1-Hydroxymethylnaphthalene + NAD+ <=> 1-Naphthaldehyde + NADH + H+ (R06917, EC 1.1.1.1). Catalysed by S-(hydroxymethyl)glutathione dehydrogenase / alcohol dehydrogenase: BTL_3018; alcohol dehydrogenase, propanol-preferring: BTL_5541, BTL_5570; alcohol dehydrogenase: BTL_2006.
  (2-Naphthyl)methanol <=> 2-Naphthaldehyde. (2-Naphthyl)methanol + NAD+ <=> 2-Naphthaldehyde + NADH + H+ (R06927, EC 1.1.1.1). Catalysed by S-(hydroxymethyl)glutathione dehydrogenase / alcohol dehydrogenase: BTL_3018; alcohol dehydrogenase, propanol-preferring: BTL_5541, BTL_5570; alcohol dehydrogenase: BTL_2006.
  2-Phenylacetamide <=> Phenylacetic acid. 2-Phenylacetamide + H2O <=> Phenylacetic acid + Ammonia (R02540, EC 3.5.1.4). Catalysed by amidase: BTL_2606, BTL_4244, BTL_4253, BTL_504, BTL_5078, BTL_5438.
  alpha-Oxo-benzeneacetic acid <=> Benzaldehyde. alpha-Oxo-benzeneacetic acid <=> Benzaldehyde + CO2 (R01764, EC 4.1.1.7). Catalysed by benzoylformate decarboxylase: mdlC.
  Thiobenzamide <=> Thiobenzamide S-oxide. Thiobenzamide + Oxygen + NADPH + H+ <=> Thiobenzamide S-oxide + NADP+ + H2O (R07836, EC 1.14.13.-). Catalysed by monooxygenase: ethA (BTL_5516).
  Thiobenzamide S-oxide <=> Thiobenzamide S,S-dioxide. Thiobenzamide S-oxide + NADPH + H+ + Oxygen <=> Thiobenzamide S,S-dioxide + NADP+ + H2O (R07837, EC 1.14.13.-). Catalysed by monooxygenase: ethA.
  Benzamide <=> Benzoate. Benzamide + H2O <=> Benzoate + Ammonia (R05590, EC 3.5.1.4). Catalysed by amidase: BTL_2606, BTL_4244, BTL_4253, BTL_504, BTL_5078, BTL_5438.
  Trinitrotoluene <=> 4-Hydroxylamino-2,6-dinitrotoluene. Trinitrotoluene + 2 NADPH + 2 H+ <=> 4-Hydroxylamino-2,6-dinitrotoluene + 2 NADP+ + H2O (R08014, EC 1.-.-.-). Catalysed by N-ethylmaleimide reductase: BTL_4904.
  Trinitrotoluene <=> 4-Hydroxylamino-2,6-dinitrotoluene. Trinitrotoluene + 2 NADH + 2 H+ <=> 4-Hydroxylamino-2,6-dinitrotoluene + 2 NAD+ + H2O (R08017, EC 1.-.-.-). Catalysed by N-ethylmaleimide reductase: BTL_4904.
  Trinitrotoluene <=> 2-Hydroxylamino-4,6-dinitrotoluene. Trinitrotoluene + 2 NADH + 2 H+ <=> 2-Hydroxylamino-4,6-dinitrotoluene + 2 NAD+ + H2O (R08042, EC 1.-.-.-). Catalysed by N-ethylmaleimide reductase: BTL_4904.
  Links (R)-(+)-Citronellal and Citronellate. (R)-(+)-Citronellal + NAD+ + H2O <=> Citronellate + NADH + H+ (R08087, EC 1.2.1.-). Catalysed by citronellol/citronellal dehydrogenase: BTL_5408.
  Citronellyl-CoA <=> Geranoyl-CoA. Citronellyl-CoA + Acceptor <=> Geranoyl-CoA + Reduced acceptor (R08089, EC 1.3.99.-). Catalysed by citronellyl-CoA dehydrogenase: BTL_5406.
  Links (S)-(-)-Citronellal and Citronellate. (S)-(-)-Citronellal + NAD+ + H2O <=> Citronellate + NADH + H+ (R08096, EC 1.2.1.-). Catalysed by citronellol/citronellal dehydrogenase: BTL_5408.
  2-Fluorobenzoate <=> 2-Fluorocyclohexadiene-cis,cis-1,2-diol-1-carboxylate. 2-Fluorobenzoate + NADH + H+ + Oxygen <=> 2-Fluorocyclohexadiene-cis,cis-1,2-diol-1-carboxylate + NAD+ (R08100, EC 1.14.12.10). Catalysed by benzoate/toluate 1,2-dioxygenase subunit alpha: benA; benzoate/toluate 1,2-dioxygenase subunit beta: benB; benzoate/toluate 1,2-dioxygenase reductase component: benC.
  2-Fluorobenzoate <=> 6-Fluorocyclohexadiene-cis,cis-1,2-diol-1-carboxylate. 2-Fluorobenzoate + NADH + H+ + Oxygen <=> 6-Fluorocyclohexadiene-cis,cis-1,2-diol-1-carboxylate + NAD+ (R08101, EC 1.14.12.10). Catalysed by benzoate/toluate 1,2-dioxygenase subunit alpha: benA; benzoate/toluate 1,2-dioxygenase subunit beta: benB; benzoate/toluate 1,2-dioxygenase reductase component: benC.
  3-Fluorocatechol <=> 2-Fluoro-cis,cis-muconate. 3-Fluorocatechol + Oxygen <=> 2-Fluoro-cis,cis-muconate (R08114, EC 1.13.11.1). Catalysed by catechol 1,2-dioxygenase: catA.
  5-Fluoromuconolactone <=> 2-Maleylacetate. 5-Fluoromuconolactone + H2O <=> 2-Maleylacetate + Hydrofluoric acid (R08120, EC 3.1.1.45). Catalysed by carboxymethylenebutenolidase: BTL_505.
  4-Fluorocatechol <=> 3-Fluoro-cis,cis-muconate. 4-Fluorocatechol + Oxygen <=> 3-Fluoro-cis,cis-muconate (R08115, EC 1.13.11.1). Catalysed by catechol 1,2-dioxygenase: catA.
  3-Fluoro-cis,cis-muconate <=> 4-Fluoromuconolactone (R08116, EC 5.5.1.1). Catalysed by muconate cycloisomerase: catB.
  4-Fluoromuconolactone <=> 2-Maleylacetate. 4-Fluoromuconolactone + H2O <=> 2-Maleylacetate + Hydrofluoric acid (R08121, EC 3.1.1.45). Catalysed by carboxymethylenebutenolidase: BTL_505.
  3-Fluorobenzoate <=> 3-Fluorocyclohexadiene-cis,cis-1,2-diol-1-carboxylate. 3-Fluorobenzoate + NADH + Oxygen + H+ <=> 3-Fluorocyclohexadiene-cis,cis-1,2-diol-1-carboxylate + NAD+ (R08108, EC 1.14.12.10). Catalysed by benzoate/toluate 1,2-dioxygenase subunit alpha: benA; benzoate/toluate 1,2-dioxygenase subunit beta: benB; benzoate/toluate 1,2-dioxygenase reductase component: benC.
  3-Fluorocyclohexadiene-cis,cis-1,2-diol-1-carboxylate <=> 3-Fluorocatechol. 3-Fluorocyclohexadiene-cis,cis-1,2-diol-1-carboxylate + NAD+ <=> 3-Fluorocatechol + NADH + CO2 + H+ (R08111, EC 1.3.1.25). Catalysed by dihydroxycyclohexadiene carboxylate dehydrogenase: BTL_5580.
  3-Fluorobenzoate <=> 5-Fluorocyclohexadiene-cis,cis-1,2-diol-1-carboxylate. 3-Fluorobenzoate + NADH + H+ + Oxygen <=> 5-Fluorocyclohexadiene-cis,cis-1,2-diol-1-carboxylate + NAD+ (R08109, EC 1.14.12.10). Catalysed by benzoate/toluate 1,2-dioxygenase subunit alpha: benA; benzoate/toluate 1,2-dioxygenase subunit beta: benB; benzoate/toluate 1,2-dioxygenase reductase component: benC.
  5-Fluorocyclohexadiene-cis,cis-1,2-diol-1-carboxylate <=> 4-Fluorocatechol. 5-Fluorocyclohexadiene-cis,cis-1,2-diol-1-carboxylate + NAD+ <=> 4-Fluorocatechol + NADH + CO2 + H+ (R08112, EC 1.3.1.25). Catalysed by dihydroxycyclohexadiene carboxylate dehydrogenase: BTL_5580.
  4-Fluorobenzoate <=> 4-Fluorocyclohexadiene-cis,cis-1,2-diol-1-carboxylate. 4-Fluorobenzoate + NADH + H+ + Oxygen <=> 4-Fluorocyclohexadiene-cis,cis-1,2-diol-1-carboxylate + NAD+ (R08110, EC 1.14.12.10). Catalysed by benzoate/toluate 1,2-dioxygenase subunit alpha: benA; benzoate/toluate 1,2-dioxygenase subunit beta: benB; benzoate/toluate 1,2-dioxygenase reductase component: benC.
  4-Fluorocyclohexadiene-cis,cis-1,2-diol-1-carboxylate <=> 4-Fluorocatechol. 4-Fluorocyclohexadiene-cis,cis-1,2-diol-1-carboxylate + NAD+ <=> 4-Fluorocatechol + NADH + CO2 + H+ (R08113, EC 1.3.1.25). Catalysed by dihydroxycyclohexadiene carboxylate dehydrogenase: BTL_5580.
  L-Fucono-1,5-lactone <=> L-Fuconate. L-Fucono-1,5-lactone + H2O <=> L-Fuconate (R10689, EC 3.1.1.120). Catalysed by L-fucono-1,5-lactonase: BTL_4365.
  2-Dehydro-3-deoxy-L-fuconate <=> 2,4-Diketo-3-deoxy-L-fuconate. 2-Dehydro-3-deoxy-L-fuconate + NAD+ <=> 2,4-Diketo-3-deoxy-L-fuconate + NADH + H+ (R10690, EC 1.1.1.434). Catalysed by 2-dehydro-3-deoxy-L-fuconate 4-dehydrogenase: BTL_4364.
  Tetrachlorocatechol <=> Tetrachloro-cis,cis-muconate. Tetrachlorocatechol + Oxygen <=> Tetrachloro-cis,cis-muconate (R09134, EC 1.13.11.1). Catalysed by catechol 1,2-dioxygenase: catA.
  2,3,5-Trichlorodienelactone <=> 2,3,5-Trichloromaleylacetate. 2,3,5-Trichlorodienelactone + H2O <=> 2,3,5-Trichloromaleylacetate (R09136, EC 3.1.1.45). Catalysed by carboxymethylenebutenolidase: BTL_505.
  3-Chloro-2-methyldienelactone <=> 3-Chloro-2-methylmaleylacetate. 3-Chloro-2-methyldienelactone + H2O <=> 3-Chloro-2-methylmaleylacetate (R09220, EC 3.1.1.45). Catalysed by carboxymethylenebutenolidase: BTL_505.
  2-Chloro-5-methyl-cis-dienelactone <=> 2-Chloro-5-methylmaleylacetate. 2-Chloro-5-methyl-cis-dienelactone + H2O <=> 2-Chloro-5-methylmaleylacetate (R09222, EC 3.1.1.45). Catalysed by carboxymethylenebutenolidase: BTL_505.
  1D-chiro-Inositol <=> 1-Keto-D-chiro-inositol. 1D-chiro-Inositol + NAD+ <=> 1-Keto-D-chiro-inositol + NADH + H+ (R09951, EC 1.1.1.369). Catalysed by myo-inositol 2-dehydrogenase / D-chiro-inositol 1-dehydrogenase: BTL_2310, BTL_2311.
  Links beta-Citronellol and (R)-(+)-Citronellal. beta-Citronellol + NAD+ <=> (R)-(+)-Citronellal + NADH + H+ (R10125, EC 1.1.1.-). Catalysed by citronellol/citronellal dehydrogenase: BTL_5408.
  Links (-)-Citronellol and (S)-(-)-Citronellal. (-)-Citronellol + NAD+ <=> (S)-(-)-Citronellal + NADH + H+ (R10126, EC 1.1.1.-). Catalysed by citronellol/citronellal dehydrogenase: BTL_5408.
  Methanesulfonic acid <=> Sulfite. Methanesulfonic acid + Reduced FMN + Oxygen <=> FMN + Sulfite + H2O + Formaldehyde (R10206, EC 1.14.14.34, 1.14.14.5). Catalysed by FMN reductase: BTL_3760; alkanesulfonate monooxygenase: ssuD (BTL_2177).
  2,6-Dihydroxybenzoate <=> Resorcinol. 2,6-Dihydroxybenzoate <=> Resorcinol + CO2 (R11353, EC 4.1.1.103). Catalysed by gamma-resorcylate decarboxylase: BTL_4919.
  beta-L-Fucopyranose <=> L-Fucono-1,5-lactone. beta-L-Fucopyranose + NADP+ <=> L-Fucono-1,5-lactone + NADPH + H+ (R13105, EC 1.1.1.435). Catalysed by L-fucose dehydrogenase: BTL_4362.
  3,24-Dioxocholest-4-en-26-oyl-CoA <=> 3-Oxochol-4-en-24-oyl-CoA. 3,24-Dioxocholest-4-en-26-oyl-CoA + CoA <=> 3-Oxochol-4-en-24-oyl-CoA + Propanoyl-CoA (R13467, EC 2.3.1.16). Catalysed by acetyl-CoA acyltransferase: BTL_1822, BTL_3133.
  3,22-Dioxochol-4-en-24-oyl-CoA <=> 3-Oxopregnene-20-carboxyl-CoA. 3,22-Dioxochol-4-en-24-oyl-CoA + CoA <=> 3-Oxopregnene-20-carboxyl-CoA + Acetyl-CoA (R13471, EC 2.3.1.16). Catalysed by acetyl-CoA acyltransferase: BTL_1822, BTL_3133.
  3-[(3aS,4S,5R,7aS)-5-Hydroxy-7a-methyl-1-oxooctahydro-1H-inden-4-yl]-3-oxopropanoyl-CoA <=> (3aS,4S,5R,7aS)-5-Hydroxy-7a-methyl-1-oxooctahydro-1H-indene-4-carboxyl-CoA + Acetyl-CoA. 3-[(3aS,4S,5R,7aS)-5-Hydroxy-7a-methyl-1-oxooctahydro-1H-inden-4-yl]-3-oxopropanoyl-CoA + CoA <=> (3aS,4S,5R,7aS)-5-Hydroxy-7a-methyl-1-oxooctahydro-1H-indene-4-carboxyl-CoA + Acetyl-CoA (R13479, EC 2.3.1.16). Catalysed by acetyl-CoA acyltransferase: BTL_1822, BTL_3133.
  9-Carboxy-6-methyl-3,7-dioxononanoyl-CoA <=> 7-Carboxy-4-methyl-5-oxoheptanoyl-CoA. 9-Carboxy-6-methyl-3,7-dioxononanoyl-CoA + CoA <=> 7-Carboxy-4-methyl-5-oxoheptanoyl-CoA + Acetyl-CoA (R13483, EC 2.3.1.16). Catalysed by acetyl-CoA acyltransferase: BTL_1822, BTL_3133.

Other genes on the map
  BTL_305: coA-transferase III family protein [K01796; EC 5.1.99.4]
  fdx (BTL_1585): ferredoxin, 2Fe-2S type, ISC system [K04755]
  sfnG (BTL_4557): dimethyl sulfone monooxygenase SfnG [K17228; EC 1.14.14.35]
  BTL_5691: cupin domain protein [K26933; EC 4.2.99.25]
  BTL_4361: hypothetical protein [K29028; EC 5.1.3.29]

Modules complete in this genome
  Pentose phosphate pathway (Pentose phosphate cycle) (M00004)
  Pentose phosphate pathway, oxidative phase, glucose-6P => ribulose-5P (M00006)
  Pentose phosphate pathway, non-oxidative phase, fructose-6P => ribose-5P (M00007)
  Entner-Doudoroff pathway, glucose-6P => glyceraldehyde-3P + pyruvate (M00008)
  Assimilatory sulfate reduction, sulfate => H2S (M00176)
  Assimilatory nitrate reduction, nitrate => ammonia (M00531)
  Dissimilatory nitrate reduction, nitrate => ammonia (M00530)
  Benzoate degradation, benzoate => catechol / methylbenzoate => methylcatechol (M00551)
  Anthranilate degradation, anthranilate => catechol (M00637)
  Catechol ortho-cleavage, catechol => 3-oxoadipate (M00568)
  Phosphate acetyltransferase-acetate kinase pathway, acetyl-CoA => acetate (M00579)
  CAM (Crassulacean acid metabolism), dark (M00168)
  Methylcitrate cycle (M00982)

Related pathways
  Glycolysis / Gluconeogenesis; Citrate cycle (TCA cycle); Pentose phosphate pathway; Fructose and mannose metabolism; Ascorbate and aldarate metabolism; Purine metabolism; Glycine, serine and threonine metabolism; Lysine biosynthesis; Lysine degradation; Tyrosine metabolism; Phenylalanine metabolism; Chlorocyclohexane and chlorobenzene degradation; Benzoate degradation; Fluorobenzoate degradation; Phosphonate and phosphinate metabolism; Inositol phosphate metabolism; Pyruvate metabolism; Dioxin degradation; Xylene degradation; Toluene degradation; Chloroalkane and chloroalkene degradation; Naphthalene degradation; Aminobenzoate degradation; Glyoxylate and dicarboxylate metabolism; Nitrotoluene degradation; Styrene degradation; Methane metabolism; Carbon fixation in photosynthetic organisms; Vitamin B6 metabolism; Nicotinate and nicotinamide metabolism; Atrazine degradation; Limonene degradation; Pinene, camphor and geraniol degradation; Nitrogen metabolism; Sulfur metabolism; Caprolactam degradation
